Cardiolipin Biosynthesis CL(i-13:0/a-13:0/i-17:0/a-17:0) (SMP0055464, PW056381)

Organism: Homo sapiens
Category: Disease

Description
Cardiolipin (CL) is an important component of the inner mitochondrial membrane where it constitutes about 20% of the total lipid composition. It is essential for the optimal function of numerous enzymes that are involved in mitochondrial energy metabolism. (Wikipedia) Cardiolipin biosynthesis occurs mainly in the mitochondria, but there also exists an alternative synthesis route for CDP-diacylglycerol that takes place in the endoplasmic reticulum. This second route may supplement this pathway. All membrane-localized enzymes are coloured dark green in the image. First, dihydroxyacetone phosphate (or glycerone phosphate) from glycolysis is used by the cytosolic enzyme glycerol-3-phosphate dehydrogenase [NAD(+)] to synthesize sn-glycerol 3-phosphate. Second, the mitochondrial outer membrane enzyme glycerol-3-phosphate acyltransferase esterifies an acyl-group to the sn-1 position of sn-glycerol 3-phosphate to form 1-acyl-sn-glycerol 3-phosphate (lysophosphatidic acid or LPA). Third, the enzyme 1-acyl-sn-glycerol-3-phosphate acyltransferase converts LPA into phosphatidic acid (PA or 1,2-diacyl-sn-glycerol 3-phosphate) by esterifying an acyl-group to the sn-2 position of the glycerol backbone. PA is then transferred to the inner mitochondrial membrane to continue cardiolipin synthesis. Fourth, magnesium-dependent phosphatidate cytidylyltransferase catalyzes the conversion of PA into CDP-diacylglycerol. Fifth, CDP-diacylglycerol--glycerol-3-phosphate 3-phosphatidyltransferase synthesizes phosphatidylglycerophosphate (PGP). Sixth, phosphatidylglycerophosphatase and protein-tyrosine phosphatase dephosphorylates PGP to form phosphatidylglycerol (PG). Last, cardiolipin synthase catalyzes the synthesis of cardiolipin by transferring a phosphatidyl group from a second CDP-diacylglycerol to PG. It requires a divalent metal cation cofactor. Newly synthesized cardiolipins undergo remodeling, a process carried out by the enzyme tafazzin. A mutated tafazzin gene disrupts this post-synthetic remodeling and causes Barth syndrome (BTHS), an X-linked human disease (PMID: 16973164). BTHS patients seem to lack acyl specificity and consequently, many potential cardiolipin species can exist (PMID: 16226238).

Steps
1. NADH + Dihydroxyacetone phosphate + Hydrogen Ion => NAD + Glycerol 3-phosphate; enzyme: Glycerol-3-phosphate dehydrogenase [NAD(+)], cytoplasmic (GPD1)
2. Isotridecanoyl-CoA + Glycerol 3-phosphate => Coenzyme A + LPA(i-13:0/0:0); enzyme: Glycerol-3-phosphate acyltransferase 1, mitochondrial (GPAM)
3. Anteisotridecanoyl-CoA + LPA(i-13:0/0:0) => Coenzyme A + PA(i-13:0/a-13:0); enzyme: 1-acyl-sn-glycerol-3-phosphate acyltransferase epsilon (AGPAT5)
4. Cytidine triphosphate + PA(i-13:0/a-13:0) => CDP-DG(i-13:0/a-13:0) + Pyrophosphate; enzyme: Phosphatidate cytidylyltransferase 2 (CDS2); EC 2.7.7.41
5. CDP-DG(i-13:0/a-13:0) + Glycerol 3-phosphate => Cytidine monophosphate + PGP(i-13:0/a-13:0); enzyme: CDP-diacylglycerol--glycerol-3-phosphate 3-phosphatidyltransferase, mitochondrial (PGS1); EC 2.7.8.5
6. PGP(i-13:0/a-13:0) + Water => PG(i-13:0/a-13:0) + Phosphate; enzyme: Phosphatidylglycerophosphatase and protein-tyrosine phosphatase 1 (PTPMT1)
7. PG(i-13:0/a-13:0) + CDP-DG(i-17:0/a-17:0) => Cytidine monophosphate + CL(i-13:0/a-13:0/i-17:0/a-17:0); enzyme: Cardiolipin synthase (CRLS1)

Linked pathways
Glycolysis via Dihydroxyacetone phosphate

Proteins
Phosphatidate cytidylyltransferase 2 (CDS2, O95674); Cardiolipin synthase (CRLS1, Q9UJA2); CDP-diacylglycerol--glycerol-3-phosphate 3-phosphatidyltransferase, mitochondrial (PGS1, Q32NB8); Glycerol-3-phosphate acyltransferase 1, mitochondrial (GPAM, Q9HCL2); Glycerol-3-phosphate dehydrogenase [NAD(+)], cytoplasmic (GPD1, P21695); Phosphatidylglycerophosphatase and protein-tyrosine phosphatase 1 (PTPMT1, Q8WUK0); 1-acyl-sn-glycerol-3-phosphate acyltransferase epsilon (AGPAT5, Q9NUQ2)

Metabolites
Anteisotridecanoyl-CoA; CDP-DG(i-13:0/a-13:0); CDP-DG(i-17:0/a-17:0); CL(i-13:0/a-13:0/i-17:0/a-17:0); Coenzyme A; Cytidine monophosphate; Cytidine triphosphate; Dihydroxyacetone phosphate; Glycerol 3-phosphate; Hydrogen Ion; Isotridecanoyl-CoA; LPA(i-13:0/0:0); NAD; NADH; PA(i-13:0/a-13:0); PG(i-13:0/a-13:0); PGP(i-13:0/a-13:0); Phosphate; Pyrophosphate; Water

References
PMID 16678169, PMID 21173190, PMID 22409430, PMID 18238778, PMID 16460752, PMID 24549054, PMID 7772607, PMID 14702039, PMID 17974005